One subsystem of Mergem of iABA974 (mergem v1.1.0) (AzizBenA/iABA974_SoF1_GEM), a genome-scale metabolic model of an organism or community that the file does not name: 4 reactions and 5 genes.
The model file names no subsystems; reactions are grouped by the subsystem or pathway that their identifiers have in BiGG, VMH, KEGG or MetaCyc, so a group may be only a fragment of its pathway.

reaction | equation | compartment | EC | gene rule | PMID
Dehydroglycine Hydratase | Dehydroglycine + H2O + H+ → Glyoxylate + Ammonium | cytosol | 1.4.3.19 | none (spontaneous) | -
Glyoxalate carboligase | 2 Glyoxylate + H+ → 2-Hydroxy-3-oxopropanoate + CO2 | cytosol | 4.1.1.47 | AAFOLC_18280 or AAFOLC_21805 | -
Glycolate dehydrogenase (NAD) | Glyoxylate + H+ + NADH → Glycolate + NAD+ | cytosol | 1.1.1.26, 1.1.1.29, 1.1.1.79 | AAFOLC_03860 or AAFOLC_20345 | -
Glycolate dehydrogenase (NADP) | Glyoxylate + H+ + NADPH → Glycolate + NADP+ | cytosol | 1.1.1.79 | AAFOLC_03860 or AAFOLC_20300 or AAFOLC_20345 | -

Genes: AAFOLC_18280, AAFOLC_21805, AAFOLC_03860, AAFOLC_20345, AAFOLC_20300

Subsystem: Glyoxylate Metabolism